EMBL GEMs Noviherbaspirillum massiliense JC206: Cysteine Metabolism
Organism: Noviherbaspirillum massiliense JC206
12 reactions and 17 genes.
The model file names no subsystems; reactions are grouped by the subsystem or pathway that their identifiers have in BiGG, VMH, KEGG or MetaCyc, so a group may be only a fragment of its pathway.

reaction | equation | compartment | EC | gene rule | PMID
Alanyl aminopeptidase (cys-gly) | Cys-Gly + H2O -> L-Cysteine + Glycine | cytosol | 3.4.13.18 | WP_019140645.1 or WP_019141523.1 or WP_026075654.1 | -
Cysteine Desulfhydrase | L-Cysteine + H2O -> Hydrogen sulfide + Ammonium + Pyruvate | cytosol | 4.4.1.8 | WP_020693834.1 | -
Cysteine synthase | O-Acetyl-L-serine + Hydrogen sulfide -> Acetate + L-Cysteine + H+ | cytosol | 2.5.1.65 | WP_019140219.1 or WP_019141415.1 or WP_019141727.1 | -
Cysteine desulfurase | L-Cysteine -> L-Alanine + Sulfur | cytosol | - | WP_019140645.1 | -
Sulfate adenyltransferase | ATP + GTP + H2O + Sulfate -> Adenosine 5'-phosphosulfate + GDP + Phosphate + Diphosphate | cytosol | 2.7.7.4 | WP_019140390.1 or (WP_019141517.1 and WP_019141518.1) | -
Adenylyl-sulfate kinase | Adenosine 5'-phosphosulfate + ATP -> ADP + H+ + 3'-Phosphoadenylyl sulfate | cytosol | 2.7.1.25 | WP_034349408.1 or (WP_019141517.1 and WP_019141518.1) | -
Phosphoadenylyl-sulfate reductase (thioredoxin) | 3'-Phosphoadenylyl sulfate + Reduced thioredoxin -> 2 H+ + Adenosine 3',5'-bisphosphate + Sulfite + Oxidized thioredoxin | cytosol | 1.8.4.8 | WP_019141685.1 or WP_019142935.1 | -
3',5'-bisphosphate nucleotidase | H2O + Adenosine 3',5'-bisphosphate -> AMP + Phosphate | cytosol | 3.1.3.7 | - | -
Phosphoadenylyl-sulfate reductase (glutaredoxin) | Glutaredoxin (reduced) + 3'-Phosphoadenylyl sulfate -> Glutaredoxin (oxidized) + 2 H+ + Adenosine 3',5'-bisphosphate + Sulfite | cytosol | 1.8.4.8 | WP_019139618.1 or WP_026076031.1 | -
Serine O-acetyltransferase | Acetyl-CoA + L-Serine <-> O-Acetyl-L-serine + CoA | cytosol | 2.3.1.30 | WP_019141232.1 | -
O-acetyl-L-serine sulfhydrylase | O-Acetyl-L-serine + Thiosulfate -> Acetate + S-Sulfo-L-cysteine | cytosol | 2.5.1.47 | WP_019141727.1 or WP_026075840.1 | -
S-sulfo-L-cysteine sulfite lyase | 2 Reduced glutathione + S-Sulfo-L-cysteine -> L-Cysteine + Oxidized glutathione + H+ + Sulfite | cytosol | - | - | -